One subsystem of Citrobacter_youngae_Metacyc (JunGeng/Microbiota-D3), a genome-scale metabolic model of Citrobacter youngae: 5 reactions and 7 genes.

1. butyryl-[acp]:malonyl-[acyl-carrier protein] C-acyltransferase (decarboxylating);3-oxo-hexanoyl-[acp] synthase;3-oxoacyl-[acyl-carrier-protein] synthase;beta-ketohexanoyl-[acp] synthase, EC 2.3.1.179, 2.3.1.41
   Butyryl-ACP + Malonyl-acyl-carrierprotein- + H+ => 3-Oxohexanoyl-[acp] + Acyl carrier protein + CO2  (system)
   Genes: WP_124021817.1

2. malonyl CoA-acyl carrier protein transacylase;[acyl-carrier-protein] S-malonyltransferase;[acp] S-malonyltransferase;malonyl-CoA:ACP transacylase;[acyl-carrier protein] S-malonyltransferase;malonyl CoA-acyl carrier protein transacylase, mitochondrial;malonyl-CoA:[acyl-carrier protein] S-malonyltransferase, EC 2.3.1.86, 2.3.1.85, 2.3.1.39
   Acyl carrier protein + malonyl-CoA => coenzyme A + Malonyl-acyl-carrierprotein-  (system)
   Genes: WP_124022144.1

3. acetoacetyl-[acp] synthase;3-oxoacyl-[acyl-carrier-protein] synthase, EC 2.3.1.179, 2.3.1.41, 2.3.1.85, 2.3.1.86
   Acetyl-ACP + Malonyl-acyl-carrierprotein- + H+ => Acyl carrier protein + Acetoacetyl-ACP + CO2  (system)
   Genes: QRZ63_RS21320 [WP_048213607.1] or WP_124021817.1 or WP_124022143.1

4. acetoacetyl-[acp] reductase;acetoacyl-[acp] reductase;acetoacetyl-[acyl-carrier-protein]:NADPH+ oxidoreductase;acetoacetyl-[acyl-carrier protein] reductase;3-oxoacyl-[acyl-carrier-protein] reductase, EC 2.3.1.86, 2.3.1.85, 1.1.1.100
   Acetoacetyl-ACP + NADPH + H+ => Beta-3-hydroxybutyryl-ACPs + NADP+  (system)
   Genes: fabG [WP_003036255.1] or QRZ63_RS21315 [WP_048213606.1]

5. 3-hydroxyacyl-ACP dehydratase, mitochondrial;(3R)-3-hydroxybutanoyl-[acyl-carrier-protein] dehydrase;(R)-3-hydroxybutanoyl-[acyl-carrier protein] hydro-lyase;(R)-3-hydroxybutanoyl-[acp] dehydratase;(3R)-3-hydroxybutanoyl-[acyl-carrier protein] dehydratase, EC 2.3.1.86, 2.3.1.85, 4.2.1.59
   Beta-3-hydroxybutyryl-ACPs => Crotonyl-ACPs + H2O  (system)
   Genes: fabZ [WP_003018528.1]

Genes: WP_124021817.1, fabZ, QRZ63_RS21320, WP_124022143.1, WP_124022144.1, fabG, QRZ63_RS21315

Subsystem: octanoyl-[acyl-carrier protein] biosynthesis (mitochondria, yeast)